# Cardiolipin Biosynthesis CL(a-13:0/a-13:0/i-20:0/i-20:0)[rac] (SMP0356422)

Organism: Homo sapiens
Category: Metabolite Pathway / Metabolic

## Description
Cardiolipin (CL) is an important component of the inner mitochondrial membrane where it constitutes about 20% of the total lipid composition. It is essential for the optimal function of numerous enzymes that are involved in mitochondrial energy metabolism (Wikipedia). Cardiolipin biosynthesis occurs mainly in the mitochondria, but there also exists an alternative synthesis route for CDP-diacylglycerol that takes place in the endoplasmic reticulum. This second route may supplement this pathway. All membrane-localized enzymes are coloured dark green in the image. First, dihydroxyacetone phosphate (or glycerone phosphate) from glycolysis is used by the cytosolic enzyme glycerol-3-phosphate dehydrogenase [NAD(+)] to synthesize sn-glycerol 3-phosphate. Second, the mitochondrial outer membrane enzyme glycerol-3-phosphate acyltransferase esterifies an acyl-group to the sn-1 position of sn-glycerol 3-phosphate to form 1-acyl-sn-glycerol 3-phosphate (lysophosphatidic acid or LPA). Third, the enzyme 1-acyl-sn-glycerol-3-phosphate acyltransferase converts LPA into phosphatidic acid (PA or 1,2-diacyl-sn-glycerol 3-phosphate) by esterifying an acyl-group to the sn-2 position of the glycerol backbone. PA is then transferred to the inner mitochondrial membrane to continue cardiolipin synthesis. Fourth, magnesium-dependent phosphatidate cytidylyltransferase catalyzes the conversion of PA into CDP-diacylglycerol. Fifth, CDP-diacylglycerol--glycerol-3-phosphate 3-phosphatidyltransferase synthesizes phosphatidylglycerophosphate (PGP). Sixth, phosphatidylglycerophosphatase and protein-tyrosine phosphatase dephosphorylates PGP to form phosphatidylglycerol (PG). Last, cardiolipin synthase catalyzes the synthesis of cardiolipin by transferring a phosphatidyl group from a second CDP-diacylglycerol to PG. It requires a divalent metal cation cofactor.

## Reactions among these elements
1. Dihydroxyacetone phosphate + NADH => Glycerol 3-phosphate + NAD; catalyst: Glycerol-3-phosphate dehydrogenase [NAD(+)], cytoplasmic (GPD1)
2. Anteisotridecanoyl-CoA + Glycerol 3-phosphate => Coenzyme A + LysoPA(a-13:0/0:0); catalyst: Glycerol-3-phosphate acyltransferase (GPAM)
3. LysoPA(a-13:0/0:0) + Anteisotridecanoyl-CoA => PA(a-13:0/a-13:0) + Coenzyme A; catalyst: 1-Acyl-sn-glycerol-3-phosphate acyltransferase epsilon (AGPAT5)
4. Cytidine triphosphate + PA(a-13:0/a-13:0) => Pyrophosphate + CDP-DG(a-13:0/a-13:0); catalyst: Phosphatidate cytidylyltransferase 2 (CDS2)
5. CDP-DG(a-13:0/a-13:0) + Glycerol 3-phosphate => PGP(a-13:0/a-13:0) + Cytidine monophosphate; catalyst: CDP-diacylglycerol--glycerol-3-phosphate 3-phosphatidyltransferase, mitochondrial (PGS1)

## Proteins
Glycerol-3-phosphate dehydrogenase [NAD(+)], cytoplasmic (GPD1, P21695); 1-Acyl-sn-glycerol-3-phosphate acyltransferase epsilon (AGPAT5, Q9NUQ2); Phosphatidate cytidylyltransferase 2 (CDS2, O95674); CDP-diacylglycerol--glycerol-3-phosphate 3-phosphatidyltransferase, mitochondrial (PGS1, Q32NB8); Phosphatidylglycerophosphatase and protein-tyrosine phosphatase 1 (PTPMT1, Q8WUK0); Cardiolipin synthase (CRLS1, Q9UJA2); Glycerol-3-phosphate acyltransferase

## Genes in the diagram
GPAM

## Metabolites
Anteisotridecanoyl-CoA; CDP-DG(a-13:0/a-13:0); CDP-DG(i-20:0/i-20:0); Coenzyme A; Cytidine monophosphate; Cytidine triphosphate; Dihydroxyacetone phosphate; Glycerol 3-phosphate; Hydrogen Ion; LysoPA(a-13:0/0:0); NAD; NADH; PA(a-13:0/a-13:0); PG(16:0/16:0); PGP(a-13:0/a-13:0); Phosphate; Pyrophosphate; Water

## References
PMID 16678169, PMID 21173190, PMID 22409430, PMID 16460752, PMID 24549054, PMID 7772607, PMID 14702039, PMID 17974005